Glyoxylate and dicarboxylate metabolism in Yarrowia lipolytica
Subsystem of Genome-scale model of Yarrowia lipolytica W29 (yhong075-sketch/iyali26_gem), a genome-scale metabolic model of Yarrowia lipolytica. It holds 14 reactions and 18 genes.

reaction | equation | compartment | EC | gene rule | PMID
R194: catalase | 2 hydrogen peroxide → 2 H2O + oxygen | cytoplasm | 1.11.1.6 | COBRAProtein227 [YALI1E40671g] or YALI1_E41251g [YALI1E41251g] or YALI1_F38629g [YALI1F38629g] | -
R195: catalase | 2 hydrogen peroxide → oxygen + 2 H2O | peroxisome | 1.11.1.6 | COBRAProtein227 [YALI1E40671g] or YALI1_E41251g [YALI1E41251g] or YALI1_F38629g [YALI1F38629g] | -
R216: cis-aconitate(3-) to isocitrate | H2O + cis-aconitate ⇌ isocitrate | mitochondria | 4.2.1.3, 4.2.1.- | YALI1_D11984g [YALI1D11984g] or YALI1_E17935g [YALI1E17935g] | -
R357: glycine cleavage system | NAD + THF + L-glycine → NADH + carbon dioxide + 5,10-methylenetetrahydrofolate + ammonium | mitochondria | 1.8.1.4, 2.1.2.10 | COBRAProtein387 [YALI1E00574g] and YALI1_F04082g [YALI1F04082g] and YALI1_D26360g [YALI1D26360g] and COBRAProtein385 [YALI1A09694g] | -
R490: isocitrate lyase | isocitrate → glyoxylate + succinate | cytoplasm | 4.1.3.1, 4.1.3.30 | COBRAProtein452 [YALI1C24124g] or COBRAProtein453 [YALI1F39620g] | -
R536: malate synthase | H2O + acetyl-CoA + glyoxylate → coenzyme A + (S)-malate | cytoplasm | 2.3.3.9 | YALI1_D24249g [YALI1D24249g] or YALI1_E18927g [YALI1E18927g] | -
R534: malate dehydrogenase, cytoplasmic | NAD + (S)-malate ⇌ NADH + oxaloacetate | cytoplasm | 1.1.1.37 | COBRAProtein481 [YALI1E17214g] | -
R533: malate dehydrogenase | NAD + (S)-malate ⇌ NADH + oxaloacetate | mitochondria | 1.1.1.37 | YALI1_D20676g [YALI1D20676g] or COBRAProtein481 [YALI1E17214g] | -
R236: citrate synthase | H2O + acetyl-CoA + oxaloacetate → coenzyme A + citrate | mitochondria | 2.3.3.1, 2.3.3.16, 2.3.3.5 | COBRAProtein34 [YALI1E01019g] or COBRAProtein35 [YALI1E03300g] | -
R2172: Glycolate:oxygen 2-oxidoreductase | oxygen + Glycolate + H+_p+1 → glyoxylate + hydrogen peroxide | cytoplasm | 1.1.3.15 | COBRAProtein1028 [YALI1D15848g] | -
R2173: Glycolate:oxygen 2-oxidoreductase | oxygen + Glycolate → glyoxylate + Hydrogen peroxide | peroxisome | 1.1.3.15 | COBRAProtein1028 [YALI1D15848g] | -
R537: malate synthase | acetyl-CoA + H2O + glyoxylate → coenzyme A + (S)-malate | peroxisome | 2.3.3.9 | YALI1_D24249g [YALI1D24249g] or YALI1_E18927g [YALI1E18927g] | -
R535: malate dehydrogenase, peroxisomal | NAD + (S)-malate ⇌ NADH + oxaloacetate | peroxisome | 1.1.1.37 | YALI1_D20676g [YALI1D20676g] or COBRAProtein481 [YALI1E17214g] | -
R237: citrate synthase, peroxisomal | acetyl-CoA + oxaloacetate + H2O → coenzyme A + citrate | peroxisome | 2.3.3.1, 2.3.3.16, 2.3.3.5 | COBRAProtein34 [YALI1E01019g] or COBRAProtein35 [YALI1E03300g] | -

Genes: COBRAProtein227, YALI1_E41251g, YALI1_F38629g, YALI1_D11984g, YALI1_E17935g, COBRAProtein34, COBRAProtein35, COBRAProtein387, YALI1_F04082g, YALI1_D26360g, COBRAProtein385, COBRAProtein452, COBRAProtein453, YALI1_D20676g, COBRAProtein481, YALI1_D24249g, YALI1_E18927g, COBRAProtein1028